Lactobacillus salivarius strain CCuG47171 (Tjmoutinho/Lactobacillus): Fatty Acid Degradation
Organism: Ligilactobacillus salivarius
3 reactions and 8 genes.
The model file names no subsystems; reactions are grouped by the subsystem or pathway that their identifiers have in BiGG, VMH, KEGG or MetaCyc, so a group may be only a fragment of its pathway.

1. (S)-3-Hydroxybutanoyl-CoA:NAD+ oxidoreductase, EC 1.1.1.211, 1.1.1.35
   NAD + (S)-3-Hydroxybutyryl-CoA <=> NADH + H+ + Acetoacetyl-CoA  (cytosol)
   Genes: 1624__SBML_DOT=SBML_DOT__peg_._992 or 1624__SBML_DOT=SBML_DOT__peg_._992

2. primary_alcohol:NAD+ oxidoreductase, EC 1.1.1.1, 1.1.1.71
   NAD + 1-Alcohol <=> NADH + H+ + RCHO  (cytosol)
   Genes: 1624__SBML_DOT=SBML_DOT__peg_._1116 or 1624__SBML_DOT=SBML_DOT__peg_._1215 or 1624__SBML_DOT=SBML_DOT__peg_._1328 or 1624__SBML_DOT=SBML_DOT__peg_._1382 or 1624__SBML_DOT=SBML_DOT__peg_._1539 or 1624__SBML_DOT=SBML_DOT__peg_._2099 or 1624__SBML_DOT=SBML_DOT__peg_._910

3. Acetyl-CoA:acetyl-CoA C-acetyltransferase, EC 2.3.1.9
   2 Acetyl-CoA => CoA + Acetoacetyl-CoA  (cytosol)

Genes: 1624__SBML_DOT=SBML_DOT__peg_._992, 1624__SBML_DOT=SBML_DOT__peg_._1116, 1624__SBML_DOT=SBML_DOT__peg_._1215, 1624__SBML_DOT=SBML_DOT__peg_._1328, 1624__SBML_DOT=SBML_DOT__peg_._1382, 1624__SBML_DOT=SBML_DOT__peg_._1539, 1624__SBML_DOT=SBML_DOT__peg_._2099, 1624__SBML_DOT=SBML_DOT__peg_._910